# Alanine, aspartate and glutamate metabolism - Cobetia sp. D5
KEGG pathway cobd00250
Organism: Cobetia sp. D5 (Prokaryotes > Bacteria > other Gammaproteobacteria > Cobetia)
The steps and any description are KEGG's general ones. This genome's genes are matched to them by orthology.
Only part of this genome's gene assignments is listed here.
Class: Metabolism > Amino acid metabolism

Reactions
  4-Aminobutanoate <=> Succinate semialdehyde. 4-Aminobutanoate + 2-Oxoglutarate <=> Succinate semialdehyde + L-Glutamate (R01648, EC 2.6.1.19). Catalysed by 4-aminobutyrate aminotransferase / (S)-3-amino-2-methylpropionate transaminase / 5-aminovalerate transaminase: gabT (U0O11_09160).
  L-Glutamate <=> Ammonia + 2-Oxoglutarate. L-Glutamate + NADP+ + H2O <=> 2-Oxoglutarate + Ammonia + NADPH + H+ (R00248, EC 1.4.1.13). Catalysed by glutamate synthase (NADPH) large chain: gltB (U0O11_15505).
  L-Glutamine + 2-Oxoglutarate => L-Glutamate. 2 L-Glutamate + NADP+ <=> L-Glutamine + 2-Oxoglutarate + NADPH + H+ (R00114, EC 1.4.1.13). Catalysed by glutamate synthase (NADPH) large chain: gltB.
  L-Glutamate => L-Glutamine. ATP + L-Glutamate + Ammonia <=> ADP + Orthophosphate + L-Glutamine (R00253, EC 6.3.1.2). Catalysed by glutamine synthetase: glnA (U0O11_17125).
  L-Glutamine => Ammonia + L-Glutamate. L-Glutamine + H2O <=> L-Glutamate + Ammonia (R00256, EC 3.5.1.2, 6.3.5.5). Catalysed by glutaminase: glsB (U0O11_03995); carbamoyl-phosphate synthase large subunit: carB (U0O11_00680); carbamoyl-phosphate synthase small subunit: carA (U0O11_00675).
  L-Glutamine => Carbamoyl phosphate. 2 ATP + L-Glutamine + HCO3- + H2O <=> 2 ADP + Orthophosphate + L-Glutamate + Carbamoyl phosphate (R00575, EC 6.3.5.5). Catalysed by carbamoyl-phosphate synthase large subunit: carB; carbamoyl-phosphate synthase small subunit: carA.
  L-Glutamine => D-Glucosamine 6-phosphate. L-Glutamine + D-Fructose 6-phosphate <=> L-Glutamate + D-Glucosamine 6-phosphate (R00768, EC 2.6.1.16). Catalysed by glutamine---fructose-6-phosphate transaminase (isomerizing): glmS (U0O11_11620), glmS (U0O11_17380).
  L-Glutamine => 5-Phosphoribosylamine. 5-Phosphoribosylamine + Diphosphate + L-Glutamate <=> L-Glutamine + 5-Phospho-alpha-D-ribose 1-diphosphate + H2O (R01072, EC 2.4.2.14). Catalysed by amidophosphoribosyltransferase: purF (U0O11_05090).
  (S)-1-Pyrroline-5-carboxylate <=> L-Glutamate. (S)-1-Pyrroline-5-carboxylate + NAD+ + 2 H2O <=> L-Glutamate + NADH + H+ (R00707, EC 1.2.1.88). Catalysed by RHH-type transcriptional regulator, proline utilization regulon repressor / proline dehydrogenase / delta 1-pyrroline-5-carboxylate dehydrogenase: putA (U0O11_05590).
  (S)-1-Pyrroline-5-carboxylate <=> L-Glutamate. (S)-1-Pyrroline-5-carboxylate + NADP+ + 2 H2O <=> L-Glutamate + NADPH + H+ (R00708, EC 1.2.1.88). Catalysed by RHH-type transcriptional regulator, proline utilization regulon repressor / proline dehydrogenase / delta 1-pyrroline-5-carboxylate dehydrogenase: putA.
  Pyruvate => L-Alanine. L-Alanine + NAD+ + H2O <=> Pyruvate + Ammonia + NADH + H+ (R00396, EC 1.4.1.1). Catalysed by alanine dehydrogenase: ald (U0O11_15865).
  L-Aspartate <=> Oxaloacetate. L-Aspartate + 2-Oxoglutarate <=> Oxaloacetate + L-Glutamate (R00355, EC 2.6.1.1). Catalysed by aspartate aminotransferase: U0O11_12395.
  L-Aspartate => Oxaloacetate. L-Aspartate + H2O + Oxygen <=> Oxaloacetate + Ammonia + Hydrogen peroxide (R00357, EC 1.4.3.16). Catalysed by L-aspartate oxidase: nadB (U0O11_12200).
  L-Asparagine => L-Aspartate. L-Asparagine + H2O <=> L-Aspartate + Ammonia (R00485, EC 3.5.1.1). Catalysed by L-asparaginase: U0O11_04670.
  L-Aspartate <=> D-Aspartate (R00491, EC 5.1.1.13). Catalysed by aspartate racemase: U0O11_06135.
  N6-(1,2-Dicarboxyethyl)-AMP => Fumarate. N6-(1,2-Dicarboxyethyl)-AMP <=> Fumarate + AMP (R01083, EC 4.3.2.2). Catalysed by adenylosuccinate lyase: purB (U0O11_13805).
  L-Aspartate => N-Carbamoyl-L-aspartate. Carbamoyl phosphate + L-Aspartate <=> Orthophosphate + N-Carbamoyl-L-aspartate (R01397, EC 2.1.3.2). Catalysed by aspartate carbamoyltransferase catalytic subunit: U0O11_00215.
  N-(L-Arginino)succinate => Fumarate. N-(L-Arginino)succinate <=> Fumarate + L-Arginine (R01086, EC 4.3.2.1). Catalysed by argininosuccinate lyase: argH (U0O11_00560).
